Biosynthesis of nucleotide sugars - Rhizobium binae
KEGG pathway rbq01250
Organism: Rhizobium binae (Prokaryotes > Bacteria > Alphaproteobacteria > Rhizobium)
Genes are placed on KEGG's reference pathway by orthology. The organism may not use every step.
Class: Pathway map

UDP-MurNAc biosynthesis, Fru-6P => UDP-MurNAc (module M00995, complete in this genome):
(1) D-Fructose 6-phosphate => D-Glucosamine 6-phosphate. L-Glutamine + D-Fructose 6-phosphate <=> L-Glutamate + D-Glucosamine 6-phosphate (R00768, EC 2.6.1.16). Catalysed by glutamine---fructose-6-phosphate transaminase (isomerizing): glmS (J2J99_11000), J2J99_21510, glmS (J2J99_30195), glmS (J2J99_32225).
(2) D-Glucosamine 6-phosphate => alpha-D-Glucosamine 1-phosphate. alpha-D-Glucosamine 1-phosphate <=> D-Glucosamine 6-phosphate (R02060, EC 5.4.2.10). Catalysed by phosphoglucosamine mutase: J2J99_18320.
(3) alpha-D-Glucosamine 1-phosphate => N-Acetyl-alpha-D-glucosamine 1-phosphate. Acetyl-CoA + alpha-D-Glucosamine 1-phosphate <=> CoA + N-Acetyl-alpha-D-glucosamine 1-phosphate (R05332, EC 2.3.1.157). Catalysed by bifunctional UDP-N-acetylglucosamine pyrophosphorylase / glucosamine-1-phosphate N-acetyltransferase: glmU (J2J99_10995).
(4) N-Acetyl-alpha-D-glucosamine 1-phosphate => UDP-N-acetyl-alpha-D-glucosamine. UTP + N-Acetyl-alpha-D-glucosamine 1-phosphate <=> Diphosphate + UDP-N-acetyl-alpha-D-glucosamine (R00416, EC 2.7.7.23). Catalysed by bifunctional UDP-N-acetylglucosamine pyrophosphorylase / glucosamine-1-phosphate N-acetyltransferase: glmU.
(5) UDP-N-acetyl-alpha-D-glucosamine => UDP-N-acetyl-3-(1-carboxyvinyl)-D-glucosamine. Phosphoenolpyruvate + UDP-N-acetyl-alpha-D-glucosamine <=> UDP-N-acetyl-3-(1-carboxyvinyl)-D-glucosamine + Orthophosphate (R00660, EC 2.5.1.7). Catalysed by UDP-N-acetylglucosamine 1-carboxyvinyltransferase: murA (J2J99_03055).
(6) UDP-N-acetyl-3-(1-carboxyvinyl)-D-glucosamine => UDP-N-acetylmuramate. UDP-N-acetylmuramate + NAD+ <=> UDP-N-acetyl-3-(1-carboxyvinyl)-D-glucosamine + NADH + H+ (R03191, EC 1.3.1.98). Catalysed by UDP-N-acetylmuramate dehydrogenase: murB (J2J99_14990). Alternatively: UDP-N-acetylmuramate + NADP+ <=> UDP-N-acetyl-3-(1-carboxyvinyl)-D-glucosamine + NADPH + H+ (R03192, EC 1.3.1.98). Catalysed by UDP-N-acetylmuramate dehydrogenase: murB.

dTDP-L-Rha biosynthesis, Glc-1P => dTDP-L-Rha (module M00793, complete in this genome):
(1) D-Glucose 1-phosphate => dTDP-glucose. dTTP + D-Glucose 1-phosphate <=> Diphosphate + dTDP-glucose (R02328, EC 2.7.7.24). Catalysed by glucose-1-phosphate thymidylyltransferase: rfbA (J2J99_03990), rfbA (J2J99_07780).
(2) dTDP-glucose => dTDP-4-oxo-6-deoxy-D-glucose. dTDP-glucose <=> dTDP-4-oxo-6-deoxy-D-glucose + H2O (R06513, EC 4.2.1.46). Catalysed by dTDP-glucose 4,6-dehydratase: rfbB (J2J99_04000), rfbB (J2J99_07790).
(3) dTDP-4-oxo-6-deoxy-D-glucose <=> dTDP-4-dehydro-beta-L-rhamnose (R06514, EC 5.1.3.13). Catalysed by dTDP-4-dehydrorhamnose 3,5-epimerase: rfbC (J2J99_04005), rfbC (J2J99_07795).
(4) dTDP-4-dehydro-beta-L-rhamnose => dTDP-L-rhamnose. dTDP-L-rhamnose + NADP+ <=> dTDP-4-dehydro-beta-L-rhamnose + NADPH + H+ (R02777, EC 1.1.1.133). Catalysed by dTDP-4-dehydrorhamnose reductase: rfbD (J2J99_03995), rfbD (J2J99_07785).

UDP-Glc biosynthesis, Glc => UDP-Glc (module M00549, complete in this genome):
(1) alpha-D-Glucose => alpha-D-Glucose 6-phosphate. ATP + alpha-D-Glucose <=> ADP + alpha-D-Glucose 6-phosphate (R01786, EC 2.7.1.2). Catalysed by glucokinase: J2J99_01075, J2J99_28500.
(2) alpha-D-Glucose 6-phosphate => D-Glucose 1-phosphate. D-Glucose 1-phosphate <=> alpha-D-Glucose 6-phosphate (R00959, EC 5.4.2.2). Catalysed by phosphoglucomutase: J2J99_19075.
(3) D-Glucose 1-phosphate => UDP-glucose. UTP + D-Glucose 1-phosphate <=> Diphosphate + UDP-glucose (R00289, EC 2.7.7.9). Catalysed by UTP--glucose-1-phosphate uridylyltransferase: galU (J2J99_18880).

UDP-Xyl/L-Ara biosynthesis, UDP-Glc => UDP-Xyl => UDP-L-Ala (module M00997, complete in this genome):
(1) UDP-glucose => UDP-glucuronate. UDP-glucose + H2O + 2 NAD+ <=> UDP-glucuronate + 2 NADH + 2 H+ (R00286, EC 1.1.1.22). Catalysed by UDPglucose 6-dehydrogenase: J2J99_16935.
(2) UDP-glucuronate => UDP-D-xylose. UDP-glucuronate <=> UDP-D-xylose + CO2 (R01384, EC 4.1.1.35). Catalysed by UDP-glucuronate decarboxylase: J2J99_16725, J2J99_00360, J2J99_32975.
(3) UDP-D-xylose <=> UDP-L-arabinose. UDP-L-arabinose <=> UDP-D-xylose (R01473, EC 5.1.3.5). Catalysed by UDP-arabinose 4-epimerase: galE (J2J99_00365).

UDP-QuiNAc biosynthesis, UDP-GlcNAc => UDP-QuiNAc (module M01009, complete in this genome):
(1) UDP-N-acetyl-alpha-D-glucosamine => UDP-2-acetamido-4-dehydro-2,6-dideoxyglucose. UDP-N-acetyl-alpha-D-glucosamine <=> UDP-2-acetamido-4-dehydro-2,6-dideoxyglucose + H2O (R10266, EC 4.2.1.135). Catalysed by UDP-N-acetylglucosamine 4,6-dehydratase: J2J99_33250.
(2) UDP-2-acetamido-4-dehydro-2,6-dideoxyglucose => UDP-2-acetamido-2,6-dideoxy-alpha-D-glucose. UDP-2-acetamido-4-dehydro-2,6-dideoxyglucose + NADPH + H+ <=> UDP-2-acetamido-2,6-dideoxy-alpha-D-glucose + NADP+ (R12556, EC 1.1.1.426). Catalysed by UDP-N-acetyl-alpha-D-quinovosamine dehydrogenase: J2J99_14985. Alternatively: UDP-2-acetamido-4-dehydro-2,6-dideoxyglucose + NADH + H+ <=> UDP-2-acetamido-2,6-dideoxy-alpha-D-glucose + NAD+ (R12760, EC 1.1.1.426). Catalysed by UDP-N-acetyl-alpha-D-quinovosamine dehydrogenase: J2J99_14985.

GDP-L-Fuc biosynthesis, GDP-Man => GDP-L-Fuc (module M01016, complete in this genome):
(1) GDP-mannose => GDP-4-dehydro-6-deoxy-D-mannose. GDP-mannose <=> GDP-4-dehydro-6-deoxy-D-mannose + H2O (R00888, EC 4.2.1.47). Catalysed by GDPmannose 4,6-dehydratase: gmd (J2J99_04125), gmd (J2J99_33025).
(2) GDP-4-dehydro-6-deoxy-D-mannose => GDP-L-fucose. GDP-L-fucose + NADP+ <=> GDP-4-dehydro-6-deoxy-D-mannose + NADPH + H+ (R05692, EC 1.1.1.271). Catalysed by GDP-L-fucose synthase: J2J99_04130.

CMP-KDO biosynthesis, ribulose-5P => CMP-KDO (module M00063, partly present):
(1) D-Ribulose 5-phosphate => D-Arabinose 5-phosphate. D-Arabinose 5-phosphate <=> D-Ribulose 5-phosphate (R01530, EC 5.3.1.13). Catalysed by arabinose-5-phosphate isomerase: J2J99_04060, J2J99_18870.
(2) D-Arabinose 5-phosphate => 3-Deoxy-D-manno-octulosonate 8-phosphate. 3-Deoxy-D-manno-octulosonate 8-phosphate + Orthophosphate <=> Phosphoenolpyruvate + D-Arabinose 5-phosphate + H2O (R03254, EC 2.5.1.55). Catalysed by 2-dehydro-3-deoxyphosphooctonate aldolase (KDO 8-P synthase): kdsA (J2J99_10100).
(3) 3-Deoxy-D-manno-octulosonate 8-phosphate => 3-Deoxy-D-manno-octulosonate. Reaction R03350. No gene is listed for this step.
(4) 3-Deoxy-D-manno-octulosonate => CMP-3-deoxy-D-manno-octulosonate. CTP + 3-Deoxy-D-manno-octulosonate <=> Diphosphate + CMP-3-deoxy-D-manno-octulosonate (R03351, EC 2.7.7.38). Catalysed by 3-deoxy-manno-octulosonate cytidylyltransferase (CMP-KDO synthetase): J2J99_00850.

GDP-D-Rha4N biosynthesis, Fru-6P => GDP-D-Rha4N (module M01006, partly present):
(1) D-Fructose 6-phosphate <=> D-Mannose 6-phosphate. Reaction R00772. No gene is listed for this step.
(2) D-Mannose 6-phosphate <=> D-Mannose 1-phosphate (R01818, EC 5.4.2.8). Catalysed by phosphomannomutase: J2J99_16965.
(3) D-Mannose 1-phosphate => GDP-mannose. GTP + D-Mannose 1-phosphate <=> Diphosphate + GDP-mannose (R00885, EC 2.7.7.13). Catalysed by mannose-1-phosphate guanylyltransferase: J2J99_16970, J2J99_22630.
(4) GDP-mannose => GDP-4-dehydro-6-deoxy-D-mannose. Reaction R00888 (gmd), as in step 1 of module M01016.
(5) GDP-4-dehydro-6-deoxy-D-mannose => GDP-4-amino-4,6-dideoxy-alpha-D-mannose. Reaction R10460. No gene is listed for this step.

UDP-MurNAc biosynthesis, anhMurNAc => UDP-MurNAc (module M00996, partly present):
(1) 1,6-Anhydro-N-acetyl-beta-muramate => N-Acetylmuramic acid 6-phosphate. ATP + 1,6-Anhydro-N-acetyl-beta-muramate + H2O <=> ADP + N-Acetylmuramic acid 6-phosphate (R12755, EC 2.7.1.170). Catalysed by anhydro-N-acetylmuramic acid kinase: J2J99_11840.
(2) N-Acetylmuramic acid 6-phosphate => N-Acetylmuramate. Reaction R11785. No gene is listed for this step.
(3) N-Acetylmuramate => N-Acetylmuramic acid alpha-1-phosphate. N-Acetylmuramate + ATP <=> N-Acetylmuramic acid alpha-1-phosphate + ADP (R11024, EC 2.7.1.221). Catalysed by N-acetylmuramate 1-kinase: tsaE (J2J99_00150).
(4) N-Acetylmuramic acid alpha-1-phosphate => UDP-N-acetylmuramate. N-Acetylmuramic acid alpha-1-phosphate + UTP <=> UDP-N-acetylmuramate + Diphosphate (R11025, EC 2.7.7.99). Catalysed by N-acetyl-alpha-D-muramate 1-phosphate uridylyltransferase: J2J99_00145.

Further reactions:
UDP-N-acetyl-alpha-D-glucosamine => UDP-N-acetyl-2-amino-2-deoxy-D-glucuronate. UDP-N-acetyl-alpha-D-glucosamine + 2 NAD+ + H2O <=> UDP-N-acetyl-2-amino-2-deoxy-D-glucuronate + 2 NADH + 2 H+ (R00421, EC 1.1.1.136). Catalysed by UDP-N-acetyl-D-glucosamine dehydrogenase: J2J99_27205.
dTDP-4-oxo-6-deoxy-D-glucose => dTDP-4-amino-4,6-dideoxy-D-glucose. dTDP-4-amino-4,6-dideoxy-D-glucose + 2-Oxoglutarate <=> dTDP-4-oxo-6-deoxy-D-glucose + L-Glutamate (R02773, EC 2.6.1.33). Catalysed by dTDP-4-amino-4,6-dideoxy-D-glucose transaminase: J2J99_07805.
UDP-glucuronate <=> UDP-D-galacturonate (R01385, EC 5.1.3.6). Catalysed by UDP-glucuronate 4-epimerase: J2J99_16985, J2J99_22540.
UDP-glucose <=> UDP-alpha-D-galactose (R00291, EC 5.1.3.2). Catalysed by UDP-glucose 4-epimerase: galE (J2J99_02980), J2J99_16725, J2J99_18500, galE (J2J99_21230), galE (J2J99_22635), J2J99_32935.
D-Glucose 1-phosphate => ADP-glucose. ATP + D-Glucose 1-phosphate <=> Diphosphate + ADP-glucose (R00948, EC 2.7.7.27). Catalysed by glucose-1-phosphate adenylyltransferase: glgC (J2J99_19065).
dTDP-6-deoxy-beta-L-talose <=> dTDP-L-rhamnose (R10279, EC 5.1.3.25). Catalysed by dTDP-L-rhamnose 4-epimerase: J2J99_04050.
alpha-D-Glucose 6-phosphate <=> D-Fructose 6-phosphate (R13199, EC 5.3.1.9). Catalysed by glucose-6-phosphate isomerase: pgi (J2J99_02550).
UDP-glucose => UDP-6-sulfoquinovose. UDP-glucose + Sulfite <=> UDP-6-sulfoquinovose + H2O (R05775, EC 3.13.1.1). Catalysed by UDP-sulfoquinovose synthase: J2J99_18370.
N-Acetyl-D-glucosamine => N-Acetyl-alpha-D-glucosamine 1-phosphate. N-Acetyl-D-glucosamine + ATP <=> N-Acetyl-alpha-D-glucosamine 1-phosphate + ADP (R08968, EC 2.7.1.162, 2.7.1.-). Catalysed by N-acetylmuramate 1-kinase: tsaE.
D-Fructose => D-Fructose 6-phosphate. ATP + D-Fructose <=> ADP + D-Fructose 6-phosphate (R00760, EC 2.7.1.4). Catalysed by fructokinase: J2J99_02540, J2J99_32100.

Modules complete in this genome:
UDP-Glc biosynthesis, Glc => UDP-Glc (M00549)
dTDP-L-Rha biosynthesis, Glc-1P => dTDP-L-Rha (M00793)
UDP-GlcNAc biosynthesis, prokaryotes, Fru-6P => UDP-GlcNAc (M00909)
UDP-MurNAc biosynthesis, Fru-6P => UDP-MurNAc (M00995)
GDP-L-Fuc biosynthesis, GDP-Man => GDP-L-Fuc (M01016)
UDP-Xyl/L-Ara biosynthesis, UDP-Glc => UDP-Xyl => UDP-L-Ala (M00997)
UDP-GlcA/GalA biosynthesis, UDP-Glc => UDP-GlcA => UDP-GalA (M00999)
UDP-QuiNAc biosynthesis, UDP-GlcNAc => UDP-QuiNAc (M01009)
